Pathway: Biosynthesis of secondary metabolites - Yersinia hibernica CFS1934 (part 3 of 3)
KEGG pathway yhi01110
Organism: Yersinia hibernica CFS1934 (Prokaryotes > Bacteria > Enterobacteria > Yersinia)
Genes are placed on KEGG's reference pathway by orthology. The organism may not use every step.

Further reactions:
1,2-Diacyl-sn-glycerol <=> Phosphatidate. ATP + 1,2-Diacyl-sn-glycerol <=> ADP + Phosphatidate (R02240, EC 2.7.1.107). Catalysed by diacylglycerol kinase (ATP): D5F51_20410.
Phosphatidylcholine <=> (9Z,12Z,15Z)-Octadecatrienoic acid. Phosphatidylcholine + H2O <=> 1-Acyl-sn-glycero-3-phosphocholine + (9Z,12Z,15Z)-Octadecatrienoic acid (R07859, EC 3.1.1.4). Catalysed by phospholipase A1/A2: D5F51_01095.
Phosphatidylcholine <=> (9Z,12Z,15Z)-Octadecatrienoic acid. Phosphatidylcholine + H2O <=> 2-Acyl-sn-glycero-3-phosphocholine + (9Z,12Z,15Z)-Octadecatrienoic acid (R07860, EC 3.1.1.32). Catalysed by phospholipase A1/A2: D5F51_01095.
ADP <=> ATP. ATP + NDP <=> ADP + Nucleoside triphosphate (R00331, EC 2.7.4.6). Catalysed by nucleoside-diphosphate kinase: D5F51_16155.
L-Glutamate 5-semialdehyde <=> L-Glutamyl 5-phosphate. L-Glutamate 5-semialdehyde + Orthophosphate + NADP+ <=> L-Glutamyl 5-phosphate + NADPH + H+ (R03313, EC 1.2.1.41). Catalysed by glutamate-5-semialdehyde dehydrogenase: proA (D5F51_14145).
N-Acetyl-L-glutamate 5-semialdehyde <=> N-Acetyl-L-glutamate 5-phosphate. N-Acetyl-L-glutamate 5-semialdehyde + Orthophosphate + NADP+ <=> N-Acetyl-L-glutamate 5-phosphate + NADPH + H+ (R03443, EC 1.2.1.38). Catalysed by N-acetyl-gamma-glutamyl-phosphate reductase: D5F51_00610.
L-Ornithine <=> Putrescine. L-Ornithine <=> Putrescine + CO2 (R00670, EC 4.1.1.17). Catalysed by ornithine decarboxylase: speF (D5F51_02545), speF (D5F51_17950).
S-Adenosylmethioninamine + Putrescine <=> Spermidine. S-Adenosylmethioninamine + Putrescine <=> 5'-Methylthioadenosine + Spermidine (R01920, EC 2.5.1.16). Catalysed by spermidine synthase: D5F51_04410.
sn-Glycerol 3-phosphate <=> Glycerone phosphate. sn-Glycerol 3-phosphate + NAD+ <=> Glycerone phosphate + NADH + H+ (R00842, EC 1.1.1.94). Catalysed by glycerol-3-phosphate dehydrogenase (NAD(P)+): D5F51_00415.
sn-Glycerol 3-phosphate <=> Glycerone phosphate. sn-Glycerol 3-phosphate + NADP+ <=> Glycerone phosphate + NADPH + H+ (R00844, EC 1.1.1.94). Catalysed by glycerol-3-phosphate dehydrogenase (NAD(P)+): D5F51_00415.
sn-Glycerol 3-phosphate <=> Glycerone phosphate. sn-Glycerol 3-phosphate + FAD <=> Glycerone phosphate + FADH2 (R00848, EC 1.1.5.3). Catalysed by glycerol-3-phosphate dehydrogenase: D5F51_01135, D5F51_21195; glycerol-3-phosphate dehydrogenase subunit B: glpB (D5F51_01140); glycerol-3-phosphate dehydrogenase subunit C: glpC (D5F51_01145).
sn-Glycerol 3-phosphate <=> 1-Acyl-sn-glycerol 3-phosphate. sn-Glycerol 3-phosphate + Acyl-CoA <=> 1-Acyl-sn-glycerol 3-phosphate + CoA (R00851, EC 2.3.1.15). Catalysed by glycerol-3-phosphate O-acyltransferase: plsB (D5F51_20415).
sn-Glycerol 3-phosphate <=> 1-Acyl-sn-glycerol 3-phosphate. Acyl phosphate + sn-Glycerol 3-phosphate <=> 1-Acyl-sn-glycerol 3-phosphate + Orthophosphate (R12241, EC 2.3.1.275). Catalysed by acyl phosphate:glycerol-3-phosphate acyltransferase: plsY (D5F51_19490).
D-Ribulose 5-phosphate <=> D-Xylulose 5-phosphate (R01529, EC 5.1.3.1). Catalysed by ribulose-phosphate 3-epimerase: D5F51_21010.
2-Polyprenyl-6-methoxyphenol <=> 2-Polyprenyl-6-methoxy-1,4-benzoquinone. 2-Polyprenyl-6-methoxyphenol + Oxygen <=> 2-Polyprenyl-6-methoxy-1,4-benzoquinone + H2O (R08773, EC 1.14.13.-). Catalysed by 2-octaprenyl-6-methoxyphenol hydroxylase: D5F51_17695.
2-Polyprenyl-6-methoxy-1,4-benzoquinone <=> 2-Polyprenyl-3-methyl-6-methoxy-1,4-benzoquinone. 2-Polyprenyl-6-methoxy-1,4-benzoquinone + S-Adenosyl-L-methionine <=> 2-Polyprenyl-3-methyl-6-methoxy-1,4-benzoquinone + S-Adenosyl-L-homocysteine (R08774). Catalysed by demethylmenaquinone methyltransferase / 2-methoxy-6-polyprenyl-1,4-benzoquinol methylase: ubiE.
2-Polyprenyl-3-methyl-6-methoxy-1,4-benzoquinone <=> 2-Polyprenyl-3-methyl-5-hydroxy-6-methoxy-1,4-benzoquinone. 2-Polyprenyl-3-methyl-6-methoxy-1,4-benzoquinone + Reduced acceptor + Oxygen <=> 2-Polyprenyl-3-methyl-5-hydroxy-6-methoxy-1,4-benzoquinone + Acceptor + H2O (R08775, EC 1.14.13.-). Catalysed by 3-demethoxyubiquinol 3-hydroxylase: D5F51_12935.
D-Fructose 6-phosphate <=> D-Fructose 1,6-bisphosphate. ATP + D-Fructose 6-phosphate <=> ADP + D-Fructose 1,6-bisphosphate (R00756, EC 2.7.1.11). Catalysed by 6-phosphofructokinase 1: pfkA (D5F51_00455).
D-Fructose 1,6-bisphosphate <=> Glycerone phosphate + D-Glyceraldehyde 3-phosphate (R01068, EC 4.1.2.13). Catalysed by fructose-bisphosphate aldolase, class II: D5F51_17760.
D-Glyceraldehyde 3-phosphate <=> Glycerone phosphate (R01015, EC 5.3.1.1). Catalysed by triosephosphate isomerase (TIM): D5F51_00475.
D-Glyceraldehyde 3-phosphate <=> 3-Phospho-D-glyceroyl phosphate. D-Glyceraldehyde 3-phosphate + Orthophosphate + NAD+ <=> 3-Phospho-D-glyceroyl phosphate + NADH + H+ (R01061, EC 1.2.1.12). Catalysed by glyceraldehyde 3-phosphate dehydrogenase (phosphorylating): D5F51_09450.
D-Glyceraldehyde 3-phosphate + D-Fructose 6-phosphate <=> D-Erythrose 4-phosphate + D-Xylulose 5-phosphate. D-Fructose 6-phosphate + D-Glyceraldehyde 3-phosphate <=> D-Erythrose 4-phosphate + D-Xylulose 5-phosphate (R01067, EC 2.2.1.1). Catalysed by transketolase: D5F51_14740, D5F51_14745, tkt (D5F51_17780).
D-Glyceraldehyde 3-phosphate + Sedoheptulose 7-phosphate <=> D-Xylulose 5-phosphate + D-Ribose 5-phosphate. Sedoheptulose 7-phosphate + D-Glyceraldehyde 3-phosphate <=> D-Ribose 5-phosphate + D-Xylulose 5-phosphate (R01641, EC 2.2.1.1). Catalysed by transketolase: D5F51_14740, D5F51_14745, tkt.
D-Ribose 5-phosphate <=> 5-Phospho-alpha-D-ribose 1-diphosphate. ATP + D-Ribose 5-phosphate <=> AMP + 5-Phospho-alpha-D-ribose 1-diphosphate (R01049, EC 2.7.6.1). Catalysed by ribose-phosphate pyrophosphokinase: D5F51_09860.
D-Ribose 5-phosphate <=> D-Ribulose 5-phosphate (R01056, EC 5.3.1.6). Catalysed by ribose 5-phosphate isomerase A: rpiA (D5F51_17730).
D-Glyceraldehyde 3-phosphate + Sedoheptulose 7-phosphate <=> D-Erythrose 4-phosphate + D-Fructose 6-phosphate. Sedoheptulose 7-phosphate + D-Glyceraldehyde 3-phosphate <=> D-Erythrose 4-phosphate + D-Fructose 6-phosphate (R08575, EC 2.2.1.2). Catalysed by transaldolase: tal (D5F51_03615).
D-Fructose 6-phosphate <=> D-Fructose 1,6-bisphosphate. D-Fructose 1,6-bisphosphate + H2O <=> D-Fructose 6-phosphate + Orthophosphate (R00762, EC 3.1.3.11). Catalysed by fructose-1,6-bisphosphatase II: glpX (D5F51_00500); fructose-1,6-bisphosphatase I: D5F51_02325.
2-Oxoadipate <=> Glutaryl-CoA. 2-Oxoadipate + CoA + NAD+ <=> Glutaryl-CoA + CO2 + NADH + H+ (R01933, EC 1.2.1.-). Catalysed by dihydrolipoyl dehydrogenase: D5F51_00665, lpdA; 2-oxoglutarate dehydrogenase E2 component (dihydrolipoamide succinyltransferase): odhB.
Indole <=> L-Tryptophan. L-Serine + Indole <=> L-Tryptophan + H2O (R00674, EC 4.2.1.20). Catalysed by tryptophan synthase alpha chain: D5F51_09205; tryptophan synthase beta chain: trpB.
S-Adenosyl-L-methionine <=> S-Adenosylmethioninamine. S-Adenosyl-L-methionine + H+ <=> S-Adenosylmethioninamine + CO2 (R00178, EC 4.1.1.50). Catalysed by S-adenosylmethionine decarboxylase: D5F51_04405.
L-Arginine <=> L-Citrulline. L-Arginine + H2O <=> L-Citrulline + Ammonia (R00552, EC 3.5.3.6). Catalysed by arginine deiminase: arcA (D5F51_03020).
L-Arginine <=> Agmatine. L-Arginine <=> Agmatine + CO2 (R00566, EC 4.1.1.19). Catalysed by arginine decarboxylase: D5F51_17795.
Agmatine <=> N-Carbamoylputrescine. Agmatine + H2O <=> N-Carbamoylputrescine + Ammonia (R01416, EC 3.5.3.12). Catalysed by agmatine deiminase: aguA (D5F51_17855).
Prephenate <=> 3-(4-Hydroxyphenyl)pyruvate. Prephenate + NAD+ <=> 3-(4-Hydroxyphenyl)pyruvate + CO2 + NADH + H+ (R01728, EC 1.3.1.12). Catalysed by chorismate mutase / prephenate dehydrogenase: D5F51_14590.
Isocitrate <=> Oxalosuccinate. Isocitrate + NADP+ <=> Oxalosuccinate + NADPH + H+ (R01899, EC 1.1.1.42). Catalysed by isocitrate dehydrogenase: D5F51_06675.
Oxalosuccinate <=> 2-Oxoglutarate. Oxalosuccinate <=> 2-Oxoglutarate + CO2 (R00268, EC 1.1.1.42). Catalysed by isocitrate dehydrogenase: D5F51_06675.
(S)-Malate <=> Fumarate. (S)-Malate <=> Fumarate + H2O (R01082, EC 4.2.1.2). Catalysed by fumarate hydratase, class I: D5F51_14830, D5F51_21325; fumarate hydratase, class II: fumC (D5F51_08830).
D-Glucose 1-phosphate <=> alpha-D-Glucose 6-phosphate (R00959, EC 5.4.2.2). Catalysed by phosphoglucomutase: D5F51_12820.
alpha-D-Glucose 6-phosphate <=> beta-D-Glucose 6-phosphate (R02739, EC 5.1.3.15, 5.3.1.9). Catalysed by glucose-6-phosphate 1-epimerase: D5F51_09455; glucose-6-phosphate isomerase: D5F51_20475.
beta-D-Glucose 6-phosphate <=> D-Glucono-1,5-lactone 6-phosphate. beta-D-Glucose 6-phosphate + NADP+ <=> D-Glucono-1,5-lactone 6-phosphate + NADPH + H+ (R02736, EC 1.1.1.363, 1.1.1.49). Catalysed by glucose-6-phosphate 1-dehydrogenase: zwf (D5F51_09630).
D-Glucono-1,5-lactone 6-phosphate <=> 6-Phospho-D-gluconate. D-Glucono-1,5-lactone 6-phosphate + H2O <=> 6-Phospho-D-gluconate (R02035, EC 3.1.1.31). Catalysed by 6-phosphogluconolactonase: D5F51_12480, D5F51_20045.
6-Phospho-D-gluconate <=> D-Ribulose 5-phosphate. 6-Phospho-D-gluconate + NADP+ <=> D-Ribulose 5-phosphate + CO2 + NADPH + H+ (R01528, EC 1.1.1.44). Catalysed by 6-phosphogluconate dehydrogenase: gndA (D5F51_11730).
6-Phospho-D-gluconate <=> D-Ribulose 5-phosphate. 6-Phospho-D-gluconate + NAD+ <=> D-Ribulose 5-phosphate + CO2 + NADH + H+ (R10221, EC 1.1.1.343). Catalysed by 6-phosphogluconate dehydrogenase: gndA.
beta-D-Glucose 6-phosphate <=> D-Glucono-1,5-lactone 6-phosphate. beta-D-Glucose 6-phosphate + NAD+ <=> D-Glucono-1,5-lactone 6-phosphate + NADH + H+ (R10907, EC 1.1.1.363). Catalysed by glucose-6-phosphate 1-dehydrogenase: zwf.
alpha-D-Glucose 6-phosphate <=> beta-D-Fructose 6-phosphate (R02740, EC 5.3.1.9). Catalysed by glucose-6-phosphate isomerase: D5F51_20475.
alpha-D-Glucose 6-phosphate <=> D-Fructose 6-phosphate (R13199, EC 5.3.1.9). Catalysed by glucose-6-phosphate isomerase: D5F51_20475.
D-Glucose 1-phosphate <=> D-Glucose 6-phosphate (R08639, EC 5.4.2.2). Catalysed by phosphoglucomutase: D5F51_12820.
D-Glucose 6-phosphate <=> D-Glucose. ATP + D-Glucose <=> ADP + D-Glucose 6-phosphate (R00299, EC 2.7.1.2). Catalysed by glucokinase: D5F51_15470.
D-Gluconic acid <=> 6-Phospho-D-gluconate. ATP + D-Gluconic acid <=> ADP + 6-Phospho-D-gluconate (R01737, EC 2.7.1.12). Catalysed by gluconokinase: D5F51_05300, D5F51_21240.
D-Glucose 6-phosphate <=> D-Fructose 6-phosphate (R00771, EC 5.3.1.9). Catalysed by glucose-6-phosphate isomerase: D5F51_20475.
1D-myo-Inositol 3-phosphate <=> myo-Inositol. 1D-myo-Inositol 3-phosphate + H2O <=> myo-Inositol + Orthophosphate (R01187, EC 3.1.3.25). Catalysed by myo-inositol-1(or 4)-monophosphatase: D5F51_16245.
myo-Inositol <=> 2,4,6/3,5-Pentahydroxycyclohexanone. myo-Inositol + NAD+ <=> 2,4,6/3,5-Pentahydroxycyclohexanone + NADH + H+ (R01183, EC 1.1.1.18). Catalysed by myo-inositol 2-dehydrogenase / D-chiro-inositol 1-dehydrogenase: D5F51_21275.
Starch <=> D-Glucose 1-phosphate. Starch + Orthophosphate <=> Amylose + D-Glucose 1-phosphate (R02111, EC 2.4.1.1). Catalysed by glycogen phosphorylase: D5F51_21165, D5F51_21200; 4-alpha-glucanotransferase: D5F51_21160.
Starch <=> Maltose + Dextrin. Starch <=> Dextrin + Maltose (R02112, EC 3.2.1.1). Catalysed by alpha-amylase: D5F51_10525, D5F51_21985.
Maltodextrin <=> Maltose. Maltodextrin + H2O <=> Maltose (R11262, EC 3.2.1.1). Catalysed by alpha-amylase: D5F51_10525, D5F51_21985.
L-Homoserine <=> O-Succinyl-L-homoserine. Succinyl-CoA + L-Homoserine <=> CoA + O-Succinyl-L-homoserine (R01777, EC 2.3.1.46). Catalysed by homoserine O-succinyltransferase/O-acetyltransferase: D5F51_20520.
O-Succinyl-L-homoserine <=> Succinate + L-Cystathionine. O-Succinyl-L-homoserine + L-Cysteine <=> L-Cystathionine + Succinate (R03260, EC 2.5.1.48). Catalysed by cystathionine gamma-synthase: D5F51_00580.
Succinate <=> Succinyl-CoA. ATP + Succinate + CoA <=> ADP + Orthophosphate + Succinyl-CoA (R00405, EC 6.2.1.5). Catalysed by succinyl-CoA synthetase alpha subunit: sucD (D5F51_12680); succinyl-CoA synthetase beta subunit: D5F51_12685.
Succinate <=> Fumarate. Quinone + Succinate <=> Hydroquinone + Fumarate (R02164, EC 1.3.5.1). Catalysed by succinate dehydrogenase flavoprotein subunit: D5F51_12705; succinate dehydrogenase iron-sulfur subunit: D5F51_12700; succinate dehydrogenase cytochrome b subunit: D5F51_12715; succinate dehydrogenase membrane anchor subunit: D5F51_12710; succinate dehydrogenase flavoprotein subunit: D5F51_02075; succinate dehydrogenase iron-sulfur subunit: D5F51_02070; succinate dehydrogenase subunit C: frdC (D5F51_02065); succinate dehydrogenase subunit D: frdD (D5F51_02060).
L-Threonine <=> Glycine. L-Threonine <=> Glycine + Acetaldehyde (R00751, EC 4.1.2.48). Catalysed by threonine aldolase: D5F51_05880.
L-Threonine <=> 2-Oxobutanoate. L-Threonine <=> 2-Oxobutanoate + Ammonia (R00996, EC 4.3.1.19). Catalysed by threonine dehydratase: ilvA, D5F51_22030.
Penicillin <=> 6-Aminopenicillanate. Penicillin + H2O <=> Carboxylate + 6-Aminopenicillanate (R02170, EC 3.5.1.11). Catalysed by penicillin G amidase: D5F51_10125.
Penicillin <=> Penicilloic acid. Penicillin + H2O <=> Penicilloic acid (R06363, EC 3.5.2.6). Catalysed by beta-lactamase class A: bla (D5F51_08815).
Fe-coproporphyrin III <=> Coproporphyrin III. Fe-coproporphyrin III + 2 H+ <=> Coproporphyrin III + Fe2+ (R11329, EC 4.99.1.9). Catalysed by protoporphyrin/coproporphyrin ferrochelatase: D5F51_13570.
Aminofructose 6-phosphate <=> Iminoerythrose 4-phosphate. Aminofructose 6-phosphate + D-Ribose 5-phosphate <=> Iminoerythrose 4-phosphate + Sedoheptulose 7-phosphate (R06590, EC 2.2.1.1). Catalysed by transketolase: D5F51_14740, D5F51_14745, tkt.
AMP <=> ADP. ATP + AMP <=> 2 ADP (R00127, EC 2.7.4.3). Catalysed by adenylate kinase: D5F51_13575.
IMP <=> 1-(5'-Phosphoribosyl)-5-formamido-4-imidazolecarboxamide. IMP + H2O <=> 1-(5'-Phosphoribosyl)-5-formamido-4-imidazolecarboxamide (R01127, EC 3.5.4.10). Catalysed by phosphoribosylaminoimidazolecarboxamide formyltransferase / IMP cyclohydrolase: purH (D5F51_01630).
IMP <=> Xanthosine 5'-phosphate. IMP + NAD+ + H2O <=> Xanthosine 5'-phosphate + NADH + H+ (R01130, EC 1.1.1.205). Catalysed by IMP dehydrogenase: guaB (D5F51_16095).
Xanthosine 5'-phosphate <=> Xanthine. Xanthosine 5'-phosphate + Diphosphate <=> Xanthine + 5-Phospho-alpha-D-ribose 1-diphosphate (R02142, EC 2.4.2.22, 2.4.2.8). Catalysed by hypoxanthine phosphoribosyltransferase: D5F51_04425; xanthine phosphoribosyltransferase: D5F51_14165.
Xanthosine 5'-phosphate <=> Xanthosine. Xanthosine 5'-phosphate + H2O <=> Xanthosine + Orthophosphate (R02719, EC 3.1.3.5). Catalysed by 5'-nucleotidase: D5F51_12895; 5'/3'-nucleotidase: surE (D5F51_04695); 5'-nucleotidase / UDP-sugar diphosphatase: D5F51_13505.
Xanthosine <=> Xanthine. Xanthosine + Orthophosphate <=> Xanthine + alpha-D-Ribose 1-phosphate (R02297, EC 2.4.2.1). Catalysed by purine-nucleoside phosphorylase: deoD (D5F51_03215); purine/pyrimidine-nucleoside phosphorylase: D5F51_14060.
L-Asparagine <=> L-Aspartate. ATP + L-Aspartate + Ammonia <=> AMP + Diphosphate + L-Asparagine (R00483, EC 6.3.1.1). Catalysed by aspartate--ammonia ligase: D5F51_00015.
L-Asparagine <=> L-Aspartate. L-Asparagine + H2O <=> L-Aspartate + Ammonia (R00485, EC 3.5.1.1). Catalysed by L-asparaginase: D5F51_06025, D5F51_09430.
Sulfate <=> Adenylyl sulfate. ATP + Sulfate <=> Diphosphate + Adenylyl sulfate (R00529, EC 2.7.7.4). Catalysed by sulfate adenylyltransferase subunit 1: cysN (D5F51_04645); sulfate adenylyltransferase subunit 2: cysD (D5F51_04640).
L-Asparagine <=> L-Aspartate. ATP + L-Aspartate + L-Glutamine + H2O <=> AMP + Diphosphate + L-Asparagine + L-Glutamate (R00578, EC 6.3.5.4). Catalysed by asparagine synthase (glutamine-hydrolysing): D5F51_12900.
N-Acetylornithine <=> L-Ornithine. N-Acetylornithine + H2O <=> Acetate + L-Ornithine (R00669, EC 3.5.1.16). Catalysed by acetylornithine deacetylase: D5F51_00605.
Ethanol <=> Acetaldehyde. Ethanol + NADP+ <=> Acetaldehyde + NADPH + H+ (R00746, EC 1.1.1.2). Catalysed by alcohol dehydrogenase (NADP+): D5F51_19710.
Ethanol <=> Acetaldehyde. Ethanol + NAD+ <=> Acetaldehyde + NADH + H+ (R00754, EC 1.1.1.1). Catalysed by S-(hydroxymethyl)glutathione dehydrogenase / alcohol dehydrogenase: D5F51_12035; acetaldehyde dehydrogenase / alcohol dehydrogenase: D5F51_09325.
5-Phosphoribosylamine <=> 5-Phospho-alpha-D-ribose 1-diphosphate. 5-Phosphoribosylamine + Diphosphate + L-Glutamate <=> L-Glutamine + 5-Phospho-alpha-D-ribose 1-diphosphate + H2O (R01072, EC 2.4.2.14). Catalysed by amidophosphoribosyltransferase: D5F51_05085.
L-Leucine <=> 4-Methyl-2-oxopentanoate. L-Leucine + 2-Oxoglutarate <=> 4-Methyl-2-oxopentanoate + L-Glutamate (R01090, EC 2.6.1.42). Catalysed by branched-chain amino acid aminotransferase: D5F51_00800.
Butanoyl-CoA <=> Crotonoyl-CoA. Butanoyl-CoA + NAD+ <=> Crotonoyl-CoA + NADH + H+ (R01171, EC 1.3.1.44). Catalysed by enoyl-[acyl-carrier protein] reductase / trans-2-enoyl-CoA reductase (NAD+): D5F51_22120.
alpha-D-Glucose <=> beta-D-Glucose (R01602, EC 5.1.3.3). Catalysed by aldose 1-epimerase: galM (D5F51_12555).
beta-D-Glucose <=> beta-D-Glucose 6-phosphate. ATP + beta-D-Glucose <=> ADP + beta-D-Glucose 6-phosphate (R01600, EC 2.7.1.2). Catalysed by glucokinase: D5F51_15470.
Apo-[acyl-carrier protein] <=> Acyl-carrier protein. CoA + Apo-[acyl-carrier protein] <=> Adenosine 3',5'-bisphosphate + Acyl-carrier protein (R01625, EC 2.7.8.7). Catalysed by holo-[acyl-carrier protein] synthase: D5F51_16390; enterobactin synthetase component D / holo-[acyl-carrier protein] synthase: D5F51_11270.
alpha-D-Glucose <=> alpha-D-Glucose 6-phosphate. ATP + alpha-D-Glucose <=> ADP + alpha-D-Glucose 6-phosphate (R01786, EC 2.7.1.2). Catalysed by glucokinase: D5F51_15470.
(S)-3-Hydroxybutanoyl-CoA <=> Acetoacetyl-CoA. (S)-3-Hydroxybutanoyl-CoA + NAD+ <=> Acetoacetyl-CoA + NADH + H+ (R01975, EC 1.1.1.35). Catalysed by 3-hydroxyacyl-CoA dehydrogenase / enoyl-CoA hydratase / 3-hydroxybutyryl-CoA epimerase: fadJ (D5F51_04895); 3-hydroxyacyl-CoA dehydrogenase / enoyl-CoA hydratase / 3-hydroxybutyryl-CoA epimerase / enoyl-CoA isomerase: fadB (D5F51_01425).
N-Acetylornithine <=> N-Acetyl-L-glutamate 5-semialdehyde. N-Acetylornithine + 2-Oxoglutarate <=> N-Acetyl-L-glutamate 5-semialdehyde + L-Glutamate (R02283, EC 2.6.1.11). Catalysed by acetylornithine/N-succinyldiaminopimelate aminotransferase: D5F51_20930.
(S)-3-Hydroxybutanoyl-CoA <=> Crotonoyl-CoA. (S)-3-Hydroxybutanoyl-CoA <=> Crotonoyl-CoA + H2O (R03026, EC 4.2.1.17). Catalysed by 3-hydroxyacyl-CoA dehydrogenase / enoyl-CoA hydratase / 3-hydroxybutyryl-CoA epimerase: fadJ; 3-hydroxyacyl-CoA dehydrogenase / enoyl-CoA hydratase / 3-hydroxybutyryl-CoA epimerase / enoyl-CoA isomerase: fadB.
5-Phosphoribosylamine <=> 5'-Phosphoribosylglycinamide. ATP + 5-Phosphoribosylamine + Glycine <=> ADP + Orthophosphate + 5'-Phosphoribosylglycinamide (R04144, EC 6.3.4.13). Catalysed by phosphoribosylamine---glycine ligase: purD (D5F51_01625).
5'-Phosphoribosylglycinamide <=> 5'-Phosphoribosyl-N-formylglycinamide. 10-Formyltetrahydrofolate + 5'-Phosphoribosylglycinamide <=> Tetrahydrofolate + 5'-Phosphoribosyl-N-formylglycinamide (R04325, EC 2.1.2.2). Catalysed by phosphoribosylglycinamide formyltransferase 1: D5F51_15905.
5'-Phosphoribosyl-N-formylglycinamide <=> 2-(Formamido)-N1-(5'-phosphoribosyl)acetamidine. ATP + 5'-Phosphoribosyl-N-formylglycinamide + L-Glutamine + H2O <=> ADP + Orthophosphate + 2-(Formamido)-N1-(5'-phosphoribosyl)acetamidine + L-Glutamate (R04463, EC 6.3.5.3). Catalysed by phosphoribosylformylglycinamidine synthase: D5F51_16345.
2-(Formamido)-N1-(5'-phosphoribosyl)acetamidine <=> Aminoimidazole ribotide. ATP + 2-(Formamido)-N1-(5'-phosphoribosyl)acetamidine <=> ADP + Orthophosphate + Aminoimidazole ribotide (R04208, EC 6.3.3.1). Catalysed by phosphoribosylformylglycinamidine cyclo-ligase: D5F51_15900.
Aminoimidazole ribotide <=> 5-Carboxyamino-1-(5-phospho-D-ribosyl)imidazole. ATP + Aminoimidazole ribotide + HCO3- <=> ADP + Orthophosphate + 5-Carboxyamino-1-(5-phospho-D-ribosyl)imidazole (R07404, EC 6.3.4.18). Catalysed by 5-(carboxyamino)imidazole ribonucleotide synthase: D5F51_13445.
5-Carboxyamino-1-(5-phospho-D-ribosyl)imidazole <=> 1-(5-Phospho-D-ribosyl)-5-amino-4-imidazolecarboxylate (R07405, EC 5.4.99.18). Catalysed by 5-(carboxyamino)imidazole ribonucleotide mutase: purE (D5F51_13440).
1-(5-Phospho-D-ribosyl)-5-amino-4-imidazolecarboxylate <=> 1-(5'-Phosphoribosyl)-5-amino-4-(N-succinocarboxamide)-imidazole. ATP + 1-(5-Phospho-D-ribosyl)-5-amino-4-imidazolecarboxylate + L-Aspartate <=> ADP + Orthophosphate + 1-(5'-Phosphoribosyl)-5-amino-4-(N-succinocarboxamide)-imidazole (R04591, EC 6.3.2.6). Catalysed by phosphoribosylaminoimidazole-succinocarboxamide synthase: D5F51_15845.
1-(5'-Phosphoribosyl)-5-amino-4-(N-succinocarboxamide)-imidazole <=> 1-(5'-Phosphoribosyl)-5-amino-4-imidazolecarboxamide. 1-(5'-Phosphoribosyl)-5-amino-4-(N-succinocarboxamide)-imidazole <=> Fumarate + 1-(5'-Phosphoribosyl)-5-amino-4-imidazolecarboxamide (R04559, EC 4.3.2.2). Catalysed by adenylosuccinate lyase: D5F51_06650.
1-(5'-Phosphoribosyl)-5-amino-4-imidazolecarboxamide <=> 1-(5'-Phosphoribosyl)-5-formamido-4-imidazolecarboxamide. 10-Formyltetrahydrofolate + 1-(5'-Phosphoribosyl)-5-amino-4-imidazolecarboxamide <=> Tetrahydrofolate + 1-(5'-Phosphoribosyl)-5-formamido-4-imidazolecarboxamide (R04560, EC 2.1.2.3). Catalysed by phosphoribosylaminoimidazolecarboxamide formyltransferase / IMP cyclohydrolase: purH.
5'-Phosphoribosylglycinamide <=> 5'-Phosphoribosyl-N-formylglycinamide. Formate + ATP + 5'-Phosphoribosylglycinamide <=> ADP + Orthophosphate + 5'-Phosphoribosyl-N-formylglycinamide (R06974, EC 6.3.1.21). Catalysed by phosphoribosylglycinamide formyltransferase 2: D5F51_06980.
(2S,3S)-3-Hydroxy-2-methylbutanoyl-CoA <=> 2-Methylacetoacetyl-CoA. (2S,3S)-3-Hydroxy-2-methylbutanoyl-CoA + NAD+ <=> 2-Methylacetoacetyl-CoA + NADH + H+ (R04203, EC 1.1.1.35). Catalysed by 3-hydroxyacyl-CoA dehydrogenase / enoyl-CoA hydratase / 3-hydroxybutyryl-CoA epimerase: fadJ; 3-hydroxyacyl-CoA dehydrogenase / enoyl-CoA hydratase / 3-hydroxybutyryl-CoA epimerase / enoyl-CoA isomerase: fadB.
(2S,3S)-3-Hydroxy-2-methylbutanoyl-CoA <=> 2-Methylbut-2-enoyl-CoA. (2S,3S)-3-Hydroxy-2-methylbutanoyl-CoA <=> 2-Methylbut-2-enoyl-CoA + H2O (R04204, EC 4.2.1.17). Catalysed by 3-hydroxyacyl-CoA dehydrogenase / enoyl-CoA hydratase / 3-hydroxybutyryl-CoA epimerase: fadJ; 3-hydroxyacyl-CoA dehydrogenase / enoyl-CoA hydratase / 3-hydroxybutyryl-CoA epimerase / enoyl-CoA isomerase: fadB.
2-Octaprenyl-6-methoxy-1,4-benzoquinone <=> 2-Octaprenyl-3-methyl-6-methoxy-1,4-benzoquinone. 2-Octaprenyl-6-methoxy-1,4-benzoquinone + S-Adenosyl-L-methionine <=> 2-Octaprenyl-3-methyl-6-methoxy-1,4-benzoquinone + S-Adenosyl-L-homocysteine (R04990). Catalysed by demethylmenaquinone methyltransferase / 2-methoxy-6-polyprenyl-1,4-benzoquinol methylase: ubiE.
2-Octaprenyl-3-methyl-5-hydroxy-6-methoxy-1,4-benzoquinone <=> Ubiquinone-8. 2-Octaprenyl-3-methyl-5-hydroxy-6-methoxy-1,4-benzoquinone + S-Adenosyl-L-methionine <=> Ubiquinone-8 + S-Adenosyl-L-homocysteine (R05614, EC 2.1.1.64). Catalysed by 2-polyprenyl-6-hydroxyphenyl methylase / 3-demethylubiquinone-9 3-methyltransferase: ubiG.
Tabtoxinine-beta-lactam <=> N1-Acetyl-tabtoxinine-beta-lactam. Acetyl-CoA + Tabtoxinine-beta-lactam <=> CoA + N1-Acetyl-tabtoxinine-beta-lactam (R10893, EC 2.3.1.-). Catalysed by acetyltransferase: D5F51_01490.
Links Sinigrin and Sinigrin-6-phosphate. Sinigrin + Protein N(pi)-phospho-L-histidine <=> Sinigrin-6-phosphate + Protein histidine (R13791, EC 2.7.1.-). Catalysed by beta-glucoside PTS system EIICBA component: D5F51_05490, D5F51_15390.
UDP-glucose <=> D-Glucose 1-phosphate. UTP + D-Glucose 1-phosphate <=> Diphosphate + UDP-glucose (R00289, EC 2.7.7.9). Catalysed by UTP--glucose-1-phosphate uridylyltransferase: galU (D5F51_11735), galU (D5F51_11740).
D-Fructose <=> D-Fructose 6-phosphate. ATP + D-Fructose <=> ADP + D-Fructose 6-phosphate (R00760, EC 2.7.1.4). Catalysed by fructokinase: D5F51_14050, D5F51_21720.
Sucrose <=> D-Fructose. Sucrose + H2O <=> D-Fructose + D-Glucose (R00801, EC 3.2.1.20, 3.2.1.26). Catalysed by alpha-glucosidase: D5F51_14010; beta-fructofuranosidase: D5F51_06695.
Enzyme N6-(dihydrolipoyl)lysine + NAD+ <=> Enzyme N6-(lipoyl)lysine + NADH + H+ (R07618, EC 1.8.1.4). Catalysed by dihydrolipoyl dehydrogenase: D5F51_00665, lpdA.
Sinigrin-6-phosphate + H2O <=> Allyl isothiocyanate + Sulfate + D-Glucose 6-phosphate (R13792, EC 3.2.1.86). Catalysed by 6-phospho-beta-glucosidase: D5F51_04970, D5F51_05495, D5F51_15280, D5F51_15385, D5F51_16730.

Other genes on the map:
glpE (D5F51_21180): thiosulfate sulfurtransferase GlpE [K02439; EC 2.8.1.1]
plsX (D5F51_06485): phosphate acyltransferase PlsX [K03621; EC 2.3.1.274]
aguB (D5F51_17850): N-carbamoylputrescine amidase [K12251; EC 3.5.1.53]
D5F51_02525: SCP2 domain-containing protein [K24843]

Modules complete in this genome:
Valine/isoleucine biosynthesis, pyruvate => valine / 2-oxobutanoate => isoleucine (M00019)
Cysteine biosynthesis, serine => cysteine (M00021)
Shikimate pathway, phosphoenolpyruvate + erythrose-4P => chorismate (M00022)
Tryptophan biosynthesis, chorismate => tryptophan (M00023)
Phenylalanine biosynthesis, chorismate => phenylpyruvate => phenylalanine (M00024)
Riboflavin biosynthesis, plants and bacteria, GTP => riboflavin/FMN/FAD (M00125)
Histidine biosynthesis, PRPP => histidine (M00026)
Glyoxylate cycle (M00012)
Menaquinone biosynthesis, chorismate (+ polyprenyl-PP) => menaquinol (M00116)
Ubiquinone biosynthesis, prokaryotes, chorismate (+ polyprenyl-PP) => ubiquinol (M00117)
Pantothenate biosynthesis, valine/L-aspartate => pantothenate (M00119)
Threonine biosynthesis, aspartate => homoserine => threonine (M00018)
Heme biosynthesis, plants and bacteria, glutamate => heme (M00121)
Leucine biosynthesis, 2-oxoisovalerate => 2-oxoisocaproate (M00432)
Siroheme biosynthesis, glutamyl-tRNA => siroheme (M00846)
Ubiquinone biosynthesis, O2-independent, prokaryotes, chorismate (+ polyprenyl-PP) => ubiquinol (M00989)
